Path2Models BMID000000142783: Arachidonic acid metabolism
Organism: Listeria monocytogenes SLCC2755
2 reactions and 1 gene.
The model assigns no subsystems; reactions are grouped by the KEGG pathway of their KEGG reaction, so a group may be only a fragment of its pathway. Arrows are two-way because the pipeline did not curate directions.

reaction | equation | compartment | EC | gene rule | PMID
MNXR17089_i: Glutathione: 15-HPETE oxidoreductase | 15(S)-HPETE(1-) + 2 glutathione <=> glutathione disulfide(2-) + H2O + 15(S)-HETE(1-) | intracellular | 1.11.1.9 | LMOSLCC2755_0985 | -
MNXR60350_i: Glutathione: 5-HPETE oxidoreductase | 2 glutathione + 5(S)-HPTE <=> glutathione disulfide(2-) + H2O + 5-hydroxy-6E,8Z,11Z,14Z-icosatetraenoate | intracellular | 1.11.1.9 | LMOSLCC2755_0985 | -